model_Lplantarum_diamond_fast_sampler (BioSystemsUM/merlinv4_paper): Monobactam biosynthesis
Organism: Lactiplantibacillus plantarum WCFS1
6 reactions and 6 genes.

- H2O + 2,3,4,5-Tetrahydrodipicolinate + Acetyl-CoA ⇌ N-Acetyl-L-2-amino-6-oxopimelate + CoA in the inside. 2,3,4,5-Tetrahydrodipicolinate + Acetyl-CoA + H2O <=> N-Acetyl-L-2-amino-6-oxopimelate + CoA (EC 2.3.1.89), encoded by lp_2264. KEGG R04364.
- H2O + 2,3,4,5-Tetrahydrodipicolinate + NADP+ ⇌ H+ + NADPH + (2S,4S)-4-Hydroxy-2,3,4,5-tetrahydrodipicolinate in the inside. 2,3,4,5-Tetrahydrodipicolinate + NADP+ + H2O <=> (2S,4S)-4-Hydroxy-2,3,4,5-tetrahydrodipicolinate + NADPH + H+ (EC 1.17.1.8), encoded by lp_1874. KEGG R04199.
- H2O + 2,3,4,5-Tetrahydrodipicolinate + NAD+ ⇌ H+ + NADH + (2S,4S)-4-Hydroxy-2,3,4,5-tetrahydrodipicolinate in the inside. 2,3,4,5-Tetrahydrodipicolinate + NAD+ + H2O <=> (2S,4S)-4-Hydroxy-2,3,4,5-tetrahydrodipicolinate + NADH + H+ (EC 1.17.1.8), encoded by lp_1874. KEGG R04198.
- L-Aspartate 4-semialdehyde + Pyruvate ⇌ H2O + (2S,4S)-4-Hydroxy-2,3,4,5-tetrahydrodipicolinate in the inside. L-Aspartate 4-semialdehyde + Pyruvate <=> (2S,4S)-4-Hydroxy-2,3,4,5-tetrahydrodipicolinate + H2O (EC 4.3.3.7), encoded by lp_2685 or lp_2123. KEGG R10147.
- L-Aspartate + ATP ⇌ ADP + 4-Phospho-L-aspartate in the inside. ATP + L-Aspartate <=> ADP + 4-Phospho-L-aspartate (EC 2.7.2.4), encoded by lp_0979. KEGG R00480.
- ATP + Sulfate ⇌ Diphosphate + Adenylyl sulfate in the inside. ATP + Sulfate <=> Diphosphate + Adenylyl sulfate (EC 2.7.7.4), encoded by lp_1378. KEGG R00529.